A KEGG organism pathway
Organism: Burkholderia pseudomallei MSHR511 (Prokaryotes > Bacteria > Betaproteobacteria > Burkholderia)
Projected from a reference pathway through KEGG orthologs, so not all of it need apply to this organism.

Reactions
Chorismate <=> Isochorismate (R01717, EC 5.4.4.2). Catalysed by salicylate biosynthesis isochorismate synthase: BBQ_5612.
Isochorismate => Salicylate. Isochorismate <=> Salicylate + Pyruvate (R06602, EC 4.2.99.21). Catalysed by isochorismate pyruvate lyase: pchB (BBQ_5611).

Other genes on the map
dhbE (BBQ_5609): 2,3-dihydroxybenzoate-AMP ligase [K12238; EC 6.2.1.61]
BBQ_5607: amino acid adenylation domain protein [K12239; EC 6.2.1.69]
BBQ_5606: amino acid adenylation domain protein [K12240; EC 6.2.1.69]
BBQ_5605: thiazolinyl imide reductase family protein [K12241]

The pathway described above: Biosynthesis of siderophore group nonribosomal peptides - Burkholderia pseudomallei MSHR511
KEGG pathway bpsm01053
Class: Metabolism > Metabolism of terpenoids and polyketides
